Model Exported from COBRA Toolbox (duartetorreserick/Genome-scale_metabolic_reconstruction): linoleate biosynthesis I (plants)
Organism: an organism or community that the file does not name
3 reactions and 4 genes.
The model file names no subsystems; reactions are grouped by the subsystem or pathway that their identifiers have in BiGG, VMH, KEGG or MetaCyc, so a group may be only a fragment of its pathway.

1. RXN-16036, EC 1.14.19.23
   2 H+ + oxygen + 2 a reduced ferredoxin [iron-sulfur] cluster + a [glycerolipid]-oleate => 2 H2O + a [glycerolipid]-linoleate + 2 an oxidized ferredoxin [iron-sulfur] cluster  (cytosol)
   Genes: G_PHVUL.003G156600 [PHVUL.003G156600]
   Rhea 46377

2. RXN-16045, EC 2.3.1.23
   CoA + a [glycerolipid]-linoleate => linoleoyl-CoA + a glycerolipid  (cytosol)

3. RXN-9669, EC 1.14.19.22
   2 H+ + oxygen + 2 a ferrocytochrome b5 + a [glycerolipid]-oleate => 2 H2O + a [glycerolipid]-linoleate + 2 a ferricytochrome b5  (cytosol)
   Genes: G_PHVUL.007G023400 [PHVUL.007G023400] or G_PHVUL.007G259500 [PHVUL.007G259500] or G_PHVUL.001G142100 [PHVUL.001G142100]
   Rhea 46333